Phosphatidylethanolamine Biosynthesis PE(20:1(11Z)/24:1(15Z)) (SMP0015460, PW016332)

Organism: Homo sapiens
Category: Metabolite Pathway / Metabolic

Reactions
1. L-Serine + PC(20:1(11Z)/24:1(15Z)) => Choline + PS(20:1(11Z)/24:1(15Z)); enzyme: Phosphatidylserine synthase 1 (PTDSS1); EC 2.7.8.-
2. PS(20:1(11Z)/24:1(15Z)) => PE(20:1(11Z)/24:1(15Z)) + Carbon dioxide; enzyme: Phosphatidylserine decarboxylase proenzyme (PISD)
3. Ethanolamine + Adenosine triphosphate => Adenosine diphosphate + Hydrogen Ion + O-Phosphoethanolamine; enzyme: Choline kinase alpha (CHKA); EC 2.7.1.82
4. Cytidine triphosphate + O-Phosphoethanolamine => CDP-Ethanolamine + Pyrophosphate; enzyme: Ethanolamine-phosphate cytidylyltransferase (PCYT2); EC 2.7.7.14
5. DG(20:1(11Z)/24:1(15Z)/0:0) + CDP-Ethanolamine => Cytidine monophosphate + PE(20:1(11Z)/24:1(15Z)); enzyme: Choline/ethanolaminephosphotransferase 1 (CEPT1)

Linked pathways
Phosphatidylcholine Biosynthesis via PC(20:1(11Z)/24:1(15Z))

Proteins
Phosphatidylserine synthase 1 (PTDSS1, P48651); Phosphatidylserine decarboxylase proenzyme (PISD, Q9UG56); Ethanolamine-phosphate cytidylyltransferase (PCYT2, Q99447); Choline/ethanolaminephosphotransferase 1 (CEPT1, Q9Y6K0); Choline kinase alpha (CHKA, P35790)

Metabolites
Adenosine diphosphate; Adenosine triphosphate; CDP-Ethanolamine; Carbon dioxide; Choline; Cytidine monophosphate; Cytidine triphosphate; DG(20:1(11Z)/24:1(15Z)/0:0); Ethanolamine; Hydrogen Ion; L-Serine; O-Phosphoethanolamine; PC(20:1(11Z)/24:1(15Z)); PE(20:1(11Z)/24:1(15Z)); PS(20:1(11Z)/24:1(15Z)); Pyrophosphate

Summary
Phosphatidylethanolamines (PE) are a class of phospholipids that incorporate a phosphoric acid headgroup into a diacylglycerol backbone. They are the second most abundant phospholipid in eukaryotic cell membranes, and contrary to phosphatidylcholine, it is concentrated with phosphatidylserine in the cell membrane's inner leaflet. In Homo sapiens, there exist two phosphatidylethanolamine biosynthesis pathways. In the visualization, all enzymes that are dark green in colour are membrane-localized. The first pathway synthesizes phosphatidylethanolamine from ethanolamine via the Kennedy pathway. First, the cytosol-localized enzyme choline/ethanolamine kinase catalyzes the conversion of choline into phosphocholine. Second, choline-phosphate cytidylyltransferase, localized to the endoplasmic reticulum membrane, catalyzes the conversion of phosphocholine to CDP-choline. Last, choline/ethanolaminephosphotransferase catalyzes phosphatidylcholine biosynthesis from CDP-choline. It requires either magnesium or manganese ions as cofactors. Phosphatidylethanolamine is also synthesized from phosphatidylserine at the mitochondrial inner membrane by phosphatidylserine decarboxylase. Phosphatidylserine, itself, is synthesized using a base-exchange reaction with phosphatidylcholine. This reaction is catalyzed by phosphatidylserine synthase which is located in the endoplasmic reticulum membrane.

References
PMID 22791820, PMID 10893425, PMID 19915674, PMID 1618328, PMID 16554811, PMID 15489334, PMID 9083101, PMID 14702039